AGORA2 Escherichia coli DEC9D: Butanoate metabolism
Organism: Escherichia coli DEC9D
7 reactions and 7 genes.

reaction | equation | compartment | EC | gene rule | PMID
2HYDOGDH: 2-hydroxyglutarate dehydrogenase | 2-Oxoglutarate + H+ + NADH <-> 2-hydroxyglutarate + NAD+ | cytosol | 1.1.99.2 | WP_001430542.1 | -
3HBCOAE: (S)-3-Hydroxybutanoyl-coa[c] 3-epimerase | (S)-3-hydroxybutanoyl-CoA(4-) <-> (R)-3-hydroxybutanoyl-CoA(4-) | cytosol | 5.1.2.3 | (BD26_RS03805 or BD26_RS12205) or (BD26_RS03805 or BD26_RS12205) | -
BDH: (R)-3-Hydroxybutanoate:NAD+ oxidoreductase | (R)-3-hydroxybutyrate + NAD+ <-> Acetoacetate + H+ + NADH | cytosol | 1.1.1.30 | BD26_RS09760 | -
GLUTCOADH2: glutaryl-CoA dehydrogenase | FAD + glutaryl-CoA(5-) + H+ -> crotonoyl-CoA(4-) + CO2 + FADH2 | cytosol | 1.3.8.6 | - | -
ACOAD1: acyl-CoA dehydrogenase (butanoyl-CoA) | crotonoyl-CoA(4-) + H+ + NADH <-> Butanoyl-CoA + NAD+ | cytosol | 1.3.8.1 | BD26_RS23205 | -
MALDDH: malate decarboxylating oxidoreductase (decarboxylating) | D-Malate + NAD+ -> CO2 + NADH + Pyruvate | cytosol | 1.1.1.83 | BD26_RS15180 and BD26_RS15180 | -
SSALxr: succinate-semialdehyde dehydrogenase (NAD), reversible | H2O + NAD+ + Succinic semialdehyde <-> 2 H+ + NADH + Succinate | cytosol | 1.2.1.16, 1.2.1.24 | BD26_RS16760 | -